Fatty Acid Degradation in Ligilactobacillus salivarius
Subsystem of Lactobacillus salivarius strain NCIMB8816 (Tjmoutinho/Lactobacillus), a genome-scale metabolic model of Ligilactobacillus salivarius. It holds 3 reactions and 3 genes.
The model file names no subsystems; reactions are grouped by the subsystem or pathway that their identifiers have in BiGG, VMH, KEGG or MetaCyc, so a group may be only a fragment of its pathway.

- NAD + (S)-3-Hydroxybutyryl-CoA <=> NADH + H+ + Acetoacetyl-CoA in the cytosol. (S)-3-Hydroxybutanoyl-CoA:NAD+ oxidoreductase (EC 1.1.1.211, 1.1.1.35), encoded by 1624__SBML_DOT/SBML_DOT__peg_._987 or 1624__SBML_DOT/SBML_DOT__peg_._987.
- NAD + 1-Alcohol <=> NADH + H+ + RCHO in the cytosol. primary_alcohol:NAD+ oxidoreductase (EC 1.1.1.1, 1.1.1.71), encoded by 1624__SBML_DOT/SBML_DOT__peg_._624 or 1624__SBML_DOT/SBML_DOT__peg_._899.
- 2 Acetyl-CoA => CoA + Acetoacetyl-CoA in the cytosol. Acetyl-CoA:acetyl-CoA C-acetyltransferase (EC 2.3.1.9), no gene assigned.